modelPP_BGL (edkerk/pcSecYeastSpecies): Reactions with no subsystem (part 42 of 122)
Organism: Komagataella phaffii GS115
18080 reactions and 849 genes.

- 1420 H2O + 1420 ATP + PAS_chr2-1_0163_subunit → 1420 H+ + 1420 Phosphate + 45 L-Glutamine + 73 L-Glutamate + 1420 ADP + 26 L-Methionine + 77 L-Serine + 63 L-Alanine + 66 L-Aspartate + 54 Glycine + 59 L-Asparagine + 55 L-Arginine + 8 L-Tryptophan + 50 L-Phenylalanine + 84 L-Lysine + 44 L-Tyrosine + 64 L-Threonine + 21 L-Cysteine + 102 L-Leucine + 17 L-Histidine + 70 L-Valine + 47 L-Proline + 69 L-Isoleucine in the cytoplasm. r_PAS_chr2-1_0163_subunit_degradation, no gene assigned.
- 451 H2O + 451 ATP + PAS_chr2-1_0166_subunit → 451 H+ + 451 Phosphate + 12 L-Glutamine + 15 L-Glutamate + 451 ADP + 10 L-Methionine + 38 L-Serine + 27 L-Alanine + 10 L-Aspartate + 32 Glycine + 11 L-Asparagine + 14 L-Arginine + 6 L-Tryptophan + 19 L-Phenylalanine + 13 L-Lysine + 16 L-Tyrosine + 27 L-Threonine + 2 L-Cysteine + 37 L-Leucine + 10 L-Histidine + 20 L-Valine + 13 L-Proline + 16 L-Isoleucine in the cytoplasm. r_PAS_chr2-1_0166_subunit_degradation, no gene assigned.
- 1086 H2O + 1086 ATP + PAS_chr2-1_0168_subunit → 1086 H+ + 1086 Phosphate + 39 L-Glutamine + 51 L-Glutamate + 1086 ADP + 10 L-Methionine + 65 L-Serine + 58 L-Alanine + 43 L-Aspartate + 61 Glycine + 52 L-Asparagine + 36 L-Arginine + 8 L-Tryptophan + 27 L-Phenylalanine + 57 L-Lysine + 31 L-Tyrosine + 40 L-Threonine + 6 L-Cysteine + 75 L-Leucine + 13 L-Histidine + 58 L-Valine + 34 L-Proline + 73 L-Isoleucine in the cytoplasm. r_PAS_chr2-1_0168_subunit_degradation, no gene assigned.
- 681 H2O + 681 ATP + PAS_chr2-1_0197_subunit → 681 H+ + 681 Phosphate + 17 L-Glutamine + 35 L-Glutamate + 681 ADP + 12 L-Methionine + 41 L-Serine + 26 L-Alanine + 23 L-Aspartate + 39 Glycine + 22 L-Asparagine + 23 L-Arginine + 17 L-Tryptophan + 20 L-Phenylalanine + 32 L-Lysine + 20 L-Tyrosine + 34 L-Threonine + 7 L-Cysteine + 45 L-Leucine + 14 L-Histidine + 42 L-Valine + 25 L-Proline + 31 L-Isoleucine in the cytoplasm. r_PAS_chr2-1_0197_subunit_degradation, no gene assigned.
- 27 H2O + 27 ATP + PAS_chr2-1_0199_sp → 27 H+ + 27 Phosphate + 2 L-Glutamate + 27 ADP + L-Methionine + L-Alanine + L-Aspartate + Glycine + 2 L-Lysine + L-Tyrosine + 2 L-Threonine + L-Cysteine + 3 L-Leucine + L-Histidine + 2 L-Valine + 2 L-Proline + L-Isoleucine in the cytoplasm. r_PAS_chr2-1_0199_SP_degradation, no gene assigned.
- 27 H2O + 27 ATP + PAS_chr2-1_0212_sp → 27 H+ + 27 Phosphate + 2 L-Glutamine + 27 ADP + 2 L-Methionine + 3 L-Serine + L-Asparagine + L-Arginine + L-Phenylalanine + 2 L-Threonine + 2 L-Cysteine + 3 L-Leucine + 2 L-Valine + L-Proline + L-Isoleucine in the cytoplasm. r_PAS_chr2-1_0212_SP_degradation, no gene assigned.
- 340 H2O + 340 ATP + PAS_chr2-1_0226_subunit → 340 H+ + 340 Phosphate + 17 L-Glutamine + 12 L-Glutamate + 340 ADP + 17 L-Methionine + 20 L-Serine + 16 L-Alanine + 10 L-Aspartate + 14 Glycine + 10 L-Asparagine + 15 L-Arginine + 2 L-Tryptophan + 17 L-Phenylalanine + 15 L-Lysine + 9 L-Tyrosine + 18 L-Threonine + 4 L-Cysteine + 17 L-Leucine + 4 L-Histidine + 13 L-Valine + 19 L-Proline + 14 L-Isoleucine in the cytoplasm. r_PAS_chr2-1_0226_subunit_degradation, no gene assigned.
- 412 H2O + 412 ATP + PAS_chr2-1_0230_subunit → 412 H+ + 412 Phosphate + 13 L-Glutamine + 12 L-Glutamate + 412 ADP + 3 L-Methionine + 41 L-Serine + 16 L-Alanine + 22 L-Aspartate + 15 Glycine + 27 L-Asparagine + 11 L-Arginine + 5 L-Tryptophan + 16 L-Phenylalanine + 22 L-Lysine + 13 L-Tyrosine + 13 L-Threonine + 5 L-Cysteine + 41 L-Leucine + 7 L-Histidine + 14 L-Valine + 8 L-Proline + 14 L-Isoleucine in the cytoplasm. r_PAS_chr2-1_0230_subunit_degradation, no gene assigned.
- 27 H2O + 27 ATP + PAS_chr2-1_0235_sp → 27 H+ + 27 Phosphate + L-Glutamine + 27 ADP + 3 L-Methionine + L-Serine + 4 L-Alanine + L-Aspartate + 4 L-Phenylalanine + L-Tyrosine + 2 L-Leucine + L-Histidine + L-Valine + 2 L-Isoleucine in the cytoplasm. r_PAS_chr2-1_0235_SP_degradation, no gene assigned.
- 434 H2O + 434 ATP + PAS_chr2-1_0238_subunit → 434 H+ + 434 Phosphate + 9 L-Glutamine + 16 L-Glutamate + 434 ADP + 6 L-Methionine + 29 L-Serine + 35 L-Alanine + 18 L-Aspartate + 30 Glycine + 13 L-Asparagine + 9 L-Arginine + 11 L-Phenylalanine + 23 L-Lysine + 6 L-Tyrosine + 24 L-Threonine + 31 L-Leucine + 6 L-Histidine + 34 L-Valine + 19 L-Proline + 16 L-Isoleucine in the cytoplasm. r_PAS_chr2-1_0238_subunit_degradation, no gene assigned.
- 557 H2O + 557 ATP + PAS_chr2-1_0242_subunit → 557 H+ + 557 Phosphate + 18 L-Glutamine + 31 L-Glutamate + 557 ADP + 9 L-Methionine + 40 L-Serine + 30 L-Alanine + 22 L-Aspartate + 26 Glycine + 17 L-Asparagine + 27 L-Arginine + 8 L-Tryptophan + 21 L-Phenylalanine + 27 L-Lysine + 15 L-Tyrosine + 12 L-Threonine + 3 L-Cysteine + 41 L-Leucine + 12 L-Histidine + 28 L-Valine + 22 L-Proline + 21 L-Isoleucine in the cytoplasm. r_PAS_chr2-1_0242_subunit_degradation, no gene assigned.
- 27 H2O + 27 ATP + PAS_chr2-1_0256_sp → 27 H+ + 27 Phosphate + 2 L-Glutamine + 2 L-Glutamate + 27 ADP + L-Methionine + L-Serine + 3 L-Aspartate + Glycine + L-Arginine + 4 L-Lysine + L-Threonine + L-Leucine + 2 L-Valine + 2 L-Isoleucine in the cytoplasm. r_PAS_chr2-1_0256_SP_degradation, no gene assigned.
- 27 H2O + 27 ATP + PAS_chr2-1_0257_sp → 27 H+ + 27 Phosphate + 4 L-Glutamate + 27 ADP + L-Methionine + 2 L-Serine + 2 L-Aspartate + Glycine + 2 L-Arginine + L-Phenylalanine + 2 L-Lysine + L-Tyrosine + 2 L-Threonine + 3 L-Leucine in the cytoplasm. r_PAS_chr2-1_0257_SP_degradation, no gene assigned.
- 27 H2O + 27 ATP + PAS_chr2-1_0279_sp → 27 H+ + 27 Phosphate + 4 L-Glutamine + 27 ADP + L-Methionine + L-Serine + L-Alanine + Glycine + L-Arginine + L-Tryptophan + 2 L-Phenylalanine + 2 L-Lysine + L-Threonine + 3 L-Leucine + 2 L-Proline + L-Isoleucine in the cytoplasm. r_PAS_chr2-1_0279_SP_degradation, no gene assigned.
- 23 H2O + 23 ATP + PAS_chr2-1_0307_sp → 23 H+ + 23 Phosphate + 23 ADP + L-Methionine + L-Serine + 2 L-Alanine + 2 Glycine + L-Asparagine + 2 L-Phenylalanine + L-Lysine + 2 L-Threonine + 4 L-Leucine + 2 L-Valine in the cytoplasm. r_PAS_chr2-1_0307_SP_degradation, no gene assigned.
- 140 H2O + 140 ATP + PAS_chr2-1_0344_subunit → 140 H+ + 140 Phosphate + 6 L-Glutamine + 8 L-Glutamate + 140 ADP + 5 L-Methionine + 6 L-Serine + 5 L-Alanine + 9 L-Aspartate + 4 Glycine + 4 L-Asparagine + 8 L-Arginine + 2 L-Phenylalanine + 11 L-Lysine + 2 L-Tyrosine + 6 L-Threonine + 6 L-Cysteine + 10 L-Leucine + L-Histidine + 5 L-Valine + 6 L-Proline + 5 L-Isoleucine in the cytoplasm. r_PAS_chr2-1_0344_subunit_degradation, no gene assigned.
- 730 H2O + 730 ATP + PAS_chr2-1_0351_subunit → 730 H+ + 730 Phosphate + 7 L-Glutamine + 26 L-Glutamate + 730 ADP + 10 L-Methionine + 45 L-Serine + 47 L-Alanine + 15 L-Aspartate + 51 Glycine + 33 L-Asparagine + 20 L-Arginine + 13 L-Tryptophan + 40 L-Phenylalanine + 20 L-Lysine + 26 L-Tyrosine + 20 L-Threonine + 5 L-Cysteine + 50 L-Leucine + 5 L-Histidine + 61 L-Valine + 23 L-Proline + 46 L-Isoleucine in the cytoplasm. r_PAS_chr2-1_0351_subunit_degradation, no gene assigned.
- 313 H2O + 313 ATP + PAS_chr2-1_0359_subunit → 313 H+ + 313 Phosphate + 11 L-Glutamine + 14 L-Glutamate + 313 ADP + 11 L-Methionine + 9 L-Serine + 11 L-Alanine + 14 L-Aspartate + 12 Glycine + 9 L-Asparagine + 12 L-Arginine + 9 L-Phenylalanine + 17 L-Lysine + 10 L-Tyrosine + 19 L-Threonine + 6 L-Cysteine + 20 L-Leucine + 6 L-Histidine + 16 L-Valine + 23 L-Proline + 13 L-Isoleucine in the cytoplasm. r_PAS_chr2-1_0359_subunit_degradation, no gene assigned.
- 157 H2O + 157 ATP + PAS_chr2-1_0363_subunit → 157 H+ + 157 Phosphate + 2 L-Glutamine + 6 L-Glutamate + 157 ADP + 2 L-Methionine + 5 L-Serine + 14 L-Alanine + 8 L-Aspartate + 6 Glycine + 5 L-Asparagine + 8 L-Arginine + 4 L-Tryptophan + 8 L-Phenylalanine + 10 L-Lysine + 5 L-Tyrosine + 8 L-Threonine + 6 L-Leucine + 8 L-Histidine + 9 L-Valine + 5 L-Proline + 3 L-Isoleucine in the cytoplasm. r_PAS_chr2-1_0363_subunit_degradation, no gene assigned.
- 650 H2O + 650 ATP + PAS_chr2-1_0383_subunit → 650 H+ + 650 Phosphate + 18 L-Glutamine + 34 L-Glutamate + 650 ADP + 11 L-Methionine + 49 L-Serine + 30 L-Alanine + 26 L-Aspartate + 37 Glycine + 19 L-Asparagine + 30 L-Arginine + 6 L-Tryptophan + 22 L-Phenylalanine + 29 L-Lysine + 19 L-Tyrosine + 20 L-Threonine + 9 L-Cysteine + 49 L-Leucine + 16 L-Histidine + 20 L-Valine + 30 L-Proline + 27 L-Isoleucine in the cytoplasm. r_PAS_chr2-1_0383_subunit_degradation, no gene assigned.
- 599 H2O + 599 ATP + PAS_chr2-1_0395_subunit → 599 H+ + 599 Phosphate + 17 L-Glutamine + 28 L-Glutamate + 599 ADP + 6 L-Methionine + 31 L-Serine + 22 L-Alanine + 35 L-Aspartate + 28 Glycine + 32 L-Asparagine + 19 L-Arginine + 6 L-Tryptophan + 15 L-Phenylalanine + 32 L-Lysine + 15 L-Tyrosine + 23 L-Threonine + 6 L-Cysteine + 48 L-Leucine + 8 L-Histidine + 35 L-Valine + 21 L-Proline + 35 L-Isoleucine in the cytoplasm. r_PAS_chr2-1_0395_subunit_degradation, no gene assigned.
- 711 H2O + 711 ATP + PAS_chr2-1_0396_subunit → 711 H+ + 711 Phosphate + 21 L-Glutamine + 30 L-Glutamate + 711 ADP + 11 L-Methionine + 51 L-Serine + 30 L-Alanine + 37 L-Aspartate + 28 Glycine + 23 L-Asparagine + 22 L-Arginine + 12 L-Tryptophan + 30 L-Phenylalanine + 39 L-Lysine + 26 L-Tyrosine + 27 L-Threonine + 7 L-Cysteine + 55 L-Leucine + 12 L-Histidine + 34 L-Valine + 23 L-Proline + 30 L-Isoleucine in the cytoplasm. r_PAS_chr2-1_0396_subunit_degradation, no gene assigned.
- 627 H2O + 627 ATP + PAS_chr2-1_0400_subunit → 627 H+ + 627 Phosphate + 15 L-Glutamine + 26 L-Glutamate + 627 ADP + 13 L-Methionine + 45 L-Serine + 25 L-Alanine + 30 L-Aspartate + 32 Glycine + 25 L-Asparagine + 21 L-Arginine + 2 L-Tryptophan + 21 L-Phenylalanine + 27 L-Lysine + 18 L-Tyrosine + 28 L-Threonine + 6 L-Cysteine + 43 L-Leucine + 10 L-Histidine + 35 L-Valine + 30 L-Proline + 32 L-Isoleucine in the cytoplasm. r_PAS_chr2-1_0400_subunit_degradation, no gene assigned.
- 27 H2O + 27 ATP + PAS_chr2-1_0409_sp → 27 H+ + 27 Phosphate + L-Glutamate + 27 ADP + L-Methionine + L-Serine + 2 L-Alanine + L-Arginine + L-Tryptophan + L-Phenylalanine + L-Lysine + 3 L-Threonine + 6 L-Leucine + L-Valine + L-Proline + L-Isoleucine in the cytoplasm. r_PAS_chr2-1_0409_SP_degradation, no gene assigned.
- 27 H2O + 27 ATP + PAS_chr2-1_0419_sp → 27 H+ + 27 Phosphate + 2 L-Glutamine + 27 ADP + L-Methionine + L-Serine + 2 L-Alanine + L-Aspartate + 4 Glycine + L-Asparagine + L-Arginine + 2 L-Lysine + L-Tyrosine + L-Threonine + L-Leucine + 3 L-Proline in the cytoplasm. r_PAS_chr2-1_0419_SP_degradation, no gene assigned.
- 26 H2O + 26 ATP + PAS_chr2-1_0423_sp → 26 H+ + 26 Phosphate + 26 ADP + 2 L-Methionine + L-Serine + 2 L-Alanine + Glycine + L-Asparagine + L-Tryptophan + 2 L-Phenylalanine + L-Lysine + L-Threonine + L-Cysteine + 2 L-Leucine + L-Histidine + 2 L-Valine + 2 L-Isoleucine in the cytoplasm. r_PAS_chr2-1_0423_SP_degradation, no gene assigned.
- 20 H2O + 20 ATP + PAS_chr2-1_0454_sp → 20 H+ + 20 Phosphate + 20 ADP + L-Methionine + 2 L-Serine + 2 L-Alanine + L-Asparagine + L-Phenylalanine + L-Tyrosine + L-Threonine + L-Cysteine + 5 L-Leucine + L-Isoleucine in the cytoplasm. r_PAS_chr2-1_0454_SP_degradation, no gene assigned.
- 943 H2O + 943 ATP + PAS_chr2-1_0456_subunit → 943 H+ + 943 Phosphate + 18 L-Glutamine + 56 L-Glutamate + 943 ADP + 12 L-Methionine + 48 L-Serine + 65 L-Alanine + 37 L-Aspartate + 51 Glycine + 37 L-Asparagine + 42 L-Arginine + 6 L-Tryptophan + 23 L-Phenylalanine + 43 L-Lysine + 16 L-Tyrosine + 47 L-Threonine + 13 L-Cysteine + 60 L-Leucine + 15 L-Histidine + 63 L-Valine + 31 L-Proline + 44 L-Isoleucine in the cytoplasm. r_PAS_chr2-1_0456_subunit_degradation, no gene assigned.
- 27 H2O + 27 ATP + PAS_chr2-1_0489_sp → 27 H+ + 27 Phosphate + L-Glutamine + 2 L-Glutamate + 27 ADP + L-Methionine + 5 L-Serine + L-Aspartate + 2 Glycine + 2 L-Asparagine + 2 L-Lysine + L-Tyrosine + L-Threonine + L-Leucine + 2 L-Valine in the cytoplasm. r_PAS_chr2-1_0489_SP_degradation, no gene assigned.
- 832 H2O + 832 ATP + PAS_chr2-1_0500_subunit → 832 H+ + 832 Phosphate + 25 L-Glutamine + 27 L-Glutamate + 832 ADP + 12 L-Methionine + 63 L-Serine + 24 L-Alanine + 44 L-Aspartate + 35 Glycine + 37 L-Asparagine + 27 L-Arginine + 2 L-Tryptophan + 28 L-Phenylalanine + 45 L-Lysine + 18 L-Tyrosine + 33 L-Threonine + 10 L-Cysteine + 58 L-Leucine + 12 L-Histidine + 44 L-Valine + 46 L-Proline + 51 L-Isoleucine in the cytoplasm. r_PAS_chr2-1_0500_subunit_degradation, no gene assigned.
- 590 H2O + 590 ATP + PAS_chr2-1_0506_subunit → 590 H+ + 590 Phosphate + 25 L-Glutamine + 15 L-Glutamate + 590 ADP + 12 L-Methionine + 52 L-Serine + 18 L-Alanine + 22 L-Aspartate + 31 Glycine + 54 L-Asparagine + 23 L-Arginine + 3 L-Tryptophan + 19 L-Phenylalanine + 30 L-Lysine + 4 L-Tyrosine + 33 L-Threonine + 33 L-Leucine + 9 L-Histidine + 20 L-Valine + 30 L-Proline + 22 L-Isoleucine in the cytoplasm. r_PAS_chr2-1_0506_subunit_degradation, no gene assigned.
- 668 H2O + 668 ATP + PAS_chr2-1_0512_subunit → 668 H+ + 668 Phosphate + 26 L-Glutamine + 41 L-Glutamate + 668 ADP + 11 L-Methionine + 44 L-Serine + 22 L-Alanine + 26 L-Aspartate + 22 Glycine + 26 L-Asparagine + 29 L-Arginine + 4 L-Tryptophan + 29 L-Phenylalanine + 40 L-Lysine + 19 L-Tyrosine + 26 L-Threonine + 7 L-Cysteine + 58 L-Leucine + 18 L-Histidine + 24 L-Valine + 17 L-Proline + 26 L-Isoleucine in the cytoplasm. r_PAS_chr2-1_0512_subunit_degradation, no gene assigned.
- 601 H2O + 601 ATP + PAS_chr2-1_0520_subunit → 601 H+ + 601 Phosphate + 28 L-Glutamine + 40 L-Glutamate + 601 ADP + 6 L-Methionine + 37 L-Serine + 27 L-Alanine + 42 L-Aspartate + 11 Glycine + 26 L-Asparagine + 30 L-Arginine + 4 L-Tryptophan + 12 L-Phenylalanine + 66 L-Lysine + 11 L-Tyrosine + 21 L-Threonine + L-Cysteine + 34 L-Leucine + 5 L-Histidine + 20 L-Valine + 17 L-Proline + 26 L-Isoleucine in the cytoplasm. r_PAS_chr2-1_0520_subunit_degradation, no gene assigned.
- 451 H2O + 451 ATP + PAS_chr2-1_0530_subunit → 451 H+ + 451 Phosphate + 11 L-Glutamine + 9 L-Glutamate + 451 ADP + 11 L-Methionine + 37 L-Serine + 29 L-Alanine + 11 L-Aspartate + 21 Glycine + 10 L-Asparagine + 18 L-Arginine + L-Tryptophan + 24 L-Phenylalanine + 19 L-Lysine + 15 L-Tyrosine + 27 L-Threonine + 2 L-Cysteine + 33 L-Leucine + 5 L-Histidine + 22 L-Valine + 17 L-Proline + 26 L-Isoleucine in the cytoplasm. r_PAS_chr2-1_0530_subunit_degradation, no gene assigned.
- 470 H2O + 470 ATP + PAS_chr2-1_0545_subunit → 470 H+ + 470 Phosphate + 21 L-Glutamine + 22 L-Glutamate + 470 ADP + 12 L-Methionine + 38 L-Serine + 21 L-Alanine + 19 L-Aspartate + 13 Glycine + 17 L-Asparagine + 21 L-Arginine + 5 L-Tryptophan + 22 L-Phenylalanine + 26 L-Lysine + 11 L-Tyrosine + 11 L-Threonine + 5 L-Cysteine + 35 L-Leucine + 9 L-Histidine + 24 L-Valine + 17 L-Proline + 14 L-Isoleucine in the cytoplasm. r_PAS_chr2-1_0545_subunit_degradation, no gene assigned.
- 27 H2O + 27 ATP + PAS_chr2-1_0549_sp → 27 H+ + 27 Phosphate + 27 ADP + L-Methionine + 4 L-Serine + L-Alanine + Glycine + 2 L-Arginine + L-Phenylalanine + L-Lysine + L-Tyrosine + L-Threonine + 2 L-Leucine + L-Histidine + 3 L-Proline + 2 L-Isoleucine in the cytoplasm. r_PAS_chr2-1_0549_SP_degradation, no gene assigned.
- 159 H2O + 159 ATP + PAS_chr2-1_0554_subunit → 159 H+ + 159 Phosphate + 4 L-Glutamine + 8 L-Glutamate + 159 ADP + 4 L-Methionine + 13 L-Serine + 8 L-Alanine + 7 L-Aspartate + 6 Glycine + 6 L-Asparagine + 5 L-Arginine + 5 L-Phenylalanine + 11 L-Lysine + 4 L-Tyrosine + 9 L-Threonine + 8 L-Cysteine + 9 L-Leucine + L-Histidine + 9 L-Valine + 4 L-Proline + 3 L-Isoleucine in the cytoplasm. r_PAS_chr2-1_0554_subunit_degradation, no gene assigned.
- 31 H2O + 31 ATP + PAS_chr2-1_0580_sp → 31 H+ + 31 Phosphate + 31 ADP + 2 L-Methionine + L-Serine + 2 L-Alanine + 2 Glycine + 5 L-Phenylalanine + 2 L-Lysine + L-Tyrosine + L-Threonine + L-Cysteine + 2 L-Leucine + 2 L-Histidine + 2 L-Valine + L-Isoleucine in the cytoplasm. r_PAS_chr2-1_0580_SP_degradation, no gene assigned.
- 707 H2O + 707 ATP + PAS_chr2-1_0649_subunit → 707 H+ + 707 Phosphate + 17 L-Glutamine + 23 L-Glutamate + 707 ADP + 14 L-Methionine + 44 L-Serine + 35 L-Alanine + 18 L-Aspartate + 42 Glycine + 20 L-Asparagine + 21 L-Arginine + 16 L-Tryptophan + 50 L-Phenylalanine + 19 L-Lysine + 27 L-Tyrosine + 37 L-Threonine + 9 L-Cysteine + 42 L-Leucine + 6 L-Histidine + 41 L-Valine + 20 L-Proline + 44 L-Isoleucine in the cytoplasm. r_PAS_chr2-1_0649_subunit_degradation, no gene assigned.
- 1046 H2O + 1046 ATP + PAS_chr2-1_0668_subunit → 1046 H+ + 1046 Phosphate + 16 L-Glutamine + 60 L-Glutamate + 1046 ADP + 11 L-Methionine + 66 L-Serine + 31 L-Alanine + 69 L-Aspartate + 22 Glycine + 50 L-Asparagine + 46 L-Arginine + 12 L-Tryptophan + 46 L-Phenylalanine + 65 L-Lysine + 31 L-Tyrosine + 42 L-Threonine + 91 L-Leucine + 19 L-Histidine + 49 L-Valine + 36 L-Proline + 44 L-Isoleucine in the cytoplasm. r_PAS_chr2-1_0668_subunit_degradation, no gene assigned.
- 599 H2O + 599 ATP + PAS_chr2-1_0673_subunit → 599 H+ + 599 Phosphate + 19 L-Glutamine + 29 L-Glutamate + 599 ADP + 13 L-Methionine + 39 L-Serine + 17 L-Alanine + 29 L-Aspartate + 25 Glycine + 23 L-Asparagine + 30 L-Arginine + 7 L-Tryptophan + 22 L-Phenylalanine + 29 L-Lysine + 21 L-Tyrosine + 21 L-Threonine + 5 L-Cysteine + 40 L-Leucine + 16 L-Histidine + 23 L-Valine + 21 L-Proline + 33 L-Isoleucine in the cytoplasm. r_PAS_chr2-1_0673_subunit_degradation, no gene assigned.
- 27 H2O + 27 ATP + PAS_chr2-1_0687_sp → 27 H+ + 27 Phosphate + L-Glutamate + 27 ADP + 2 L-Methionine + 5 L-Alanine + 2 Glycine + L-Asparagine + 4 L-Phenylalanine + 2 L-Threonine + L-Cysteine + L-Leucine + 2 L-Proline in the cytoplasm. r_PAS_chr2-1_0687_SP_degradation, no gene assigned.
- 27 H2O + 27 ATP + PAS_chr2-1_0692_sp → 27 H+ + 27 Phosphate + 27 ADP + L-Methionine + L-Serine + 2 L-Alanine + 2 Glycine + L-Tryptophan + L-Phenylalanine + L-Lysine + 2 L-Tyrosine + 2 L-Threonine + L-Cysteine + 4 L-Leucine + L-Valine + 2 L-Isoleucine in the cytoplasm. r_PAS_chr2-1_0692_SP_degradation, no gene assigned.
- 952 H2O + 952 ATP + PAS_chr2-1_0694_subunit → 952 H+ + 952 Phosphate + 23 L-Glutamine + 55 L-Glutamate + 952 ADP + 14 L-Methionine + 74 L-Serine + 27 L-Alanine + 49 L-Aspartate + 24 Glycine + 39 L-Asparagine + 33 L-Arginine + 3 L-Tryptophan + 25 L-Phenylalanine + 44 L-Lysine + 16 L-Tyrosine + 43 L-Threonine + 6 L-Cysteine + 99 L-Leucine + 17 L-Histidine + 51 L-Valine + 31 L-Proline + 61 L-Isoleucine in the cytoplasm. r_PAS_chr2-1_0694_subunit_degradation, no gene assigned.
- 27 H2O + 27 ATP + PAS_chr2-1_0695_sp → 27 H+ + 27 Phosphate + L-Glutamate + 27 ADP + L-Methionine + L-Aspartate + 4 L-Asparagine + L-Phenylalanine + L-Lysine + 2 L-Tyrosine + 5 L-Threonine + L-Leucine + L-Valine + L-Proline + 2 L-Isoleucine in the cytoplasm. r_PAS_chr2-1_0695_SP_degradation, no gene assigned.
- 1943 H2O + 1943 ATP + PAS_chr2-1_0697_subunit → 1943 H+ + 1943 Phosphate + 76 L-Glutamine + 108 L-Glutamate + 1943 ADP + 24 L-Methionine + 132 L-Serine + 62 L-Alanine + 76 L-Aspartate + 57 Glycine + 88 L-Asparagine + 63 L-Arginine + 19 L-Tryptophan + 74 L-Phenylalanine + 103 L-Lysine + 61 L-Tyrosine + 76 L-Threonine + 26 L-Cysteine + 155 L-Leucine + 31 L-Histidine + 89 L-Valine + 77 L-Proline + 99 L-Isoleucine in the cytoplasm. r_PAS_chr2-1_0697_subunit_degradation, no gene assigned.
- 404 H2O + 404 ATP + PAS_chr2-1_0698_subunit → 404 H+ + 404 Phosphate + 12 L-Glutamine + 13 L-Glutamate + 404 ADP + 6 L-Methionine + 38 L-Serine + 18 L-Alanine + 21 L-Aspartate + 21 Glycine + 9 L-Asparagine + 11 L-Arginine + 4 L-Tryptophan + 19 L-Phenylalanine + 21 L-Lysine + 10 L-Tyrosine + 17 L-Threonine + 2 L-Cysteine + 27 L-Leucine + 5 L-Histidine + 18 L-Valine + 19 L-Proline + 21 L-Isoleucine in the cytoplasm. r_PAS_chr2-1_0698_subunit_degradation, no gene assigned.
- 728 H2O + 728 ATP + PAS_chr2-1_0716_subunit → 728 H+ + 728 Phosphate + 24 L-Glutamine + 23 L-Glutamate + 728 ADP + 15 L-Methionine + 44 L-Serine + 50 L-Alanine + 31 L-Aspartate + 37 Glycine + 34 L-Asparagine + 24 L-Arginine + 4 L-Tryptophan + 17 L-Phenylalanine + 35 L-Lysine + 18 L-Tyrosine + 30 L-Threonine + 10 L-Cysteine + 42 L-Leucine + 20 L-Histidine + 37 L-Valine + 28 L-Proline + 38 L-Isoleucine in the cytoplasm. r_PAS_chr2-1_0716_subunit_degradation, no gene assigned.
- 27 H2O + 27 ATP + PAS_chr2-1_0727_sp → 27 H+ + 27 Phosphate + 2 L-Glutamine + 27 ADP + 2 L-Methionine + L-Serine + 2 L-Alanine + Glycine + L-Lysine + L-Tyrosine + L-Threonine + L-Cysteine + 4 L-Leucine + L-Histidine + L-Valine + L-Proline + 2 L-Isoleucine in the cytoplasm. r_PAS_chr2-1_0727_SP_degradation, no gene assigned.
- 20 H2O + 20 ATP + PAS_chr2-1_0739_sp → 20 H+ + 20 Phosphate + L-Glutamate + 20 ADP + L-Methionine + L-Serine + L-Alanine + 2 L-Phenylalanine + L-Tyrosine + 2 L-Threonine + 2 L-Leucine + 3 L-Valine + L-Proline + L-Isoleucine in the cytoplasm. r_PAS_chr2-1_0739_SP_degradation, no gene assigned.
- 27 H2O + 27 ATP + PAS_chr2-1_0751_sp → 27 H+ + 27 Phosphate + 27 ADP + L-Methionine + 2 L-Alanine + Glycine + L-Asparagine + L-Arginine + L-Tryptophan + 2 L-Phenylalanine + L-Lysine + 2 L-Tyrosine + 2 L-Threonine + L-Leucine + 3 L-Valine + 2 L-Proline + L-Isoleucine in the cytoplasm. r_PAS_chr2-1_0751_SP_degradation, no gene assigned.
- 27 H2O + 27 ATP + PAS_chr2-1_0753_sp → 27 H+ + 27 Phosphate + 27 ADP + 2 L-Methionine + L-Serine + 3 L-Alanine + 3 L-Phenylalanine + L-Lysine + 3 L-Tyrosine + L-Threonine + 4 L-Leucine + L-Histidine + L-Valine + L-Isoleucine in the cytoplasm. r_PAS_chr2-1_0753_SP_degradation, no gene assigned.
- 1875 H2O + 1875 ATP + PAS_chr2-1_0756_subunit → 1875 H+ + 1875 Phosphate + 44 L-Glutamine + 90 L-Glutamate + 1875 ADP + 29 L-Methionine + 111 L-Serine + 87 L-Alanine + 79 L-Aspartate + 73 Glycine + 75 L-Asparagine + 84 L-Arginine + 16 L-Tryptophan + 77 L-Phenylalanine + 87 L-Lysine + 59 L-Tyrosine + 92 L-Threonine + 24 L-Cysteine + 137 L-Leucine + 21 L-Histidine + 107 L-Valine + 55 L-Proline + 97 L-Isoleucine in the cytoplasm. r_PAS_chr2-1_0756_subunit_degradation, no gene assigned.
- 27 H2O + 27 ATP + PAS_chr2-1_0759_sp → 27 H+ + 27 Phosphate + L-Glutamine + L-Glutamate + 27 ADP + L-Methionine + L-Serine + L-Aspartate + Glycine + 2 L-Tryptophan + 2 L-Phenylalanine + 2 L-Lysine + L-Threonine + L-Cysteine + 6 L-Leucine + L-Proline in the cytoplasm. r_PAS_chr2-1_0759_SP_degradation, no gene assigned.
- 305 H2O + 305 ATP + PAS_chr2-1_0760_subunit → 305 H+ + 305 Phosphate + 11 L-Glutamine + 22 L-Glutamate + 305 ADP + 8 L-Methionine + 16 L-Serine + 15 L-Alanine + 11 L-Aspartate + 11 Glycine + 9 L-Asparagine + 16 L-Arginine + 2 L-Tryptophan + 11 L-Phenylalanine + 13 L-Lysine + 7 L-Tyrosine + 13 L-Threonine + 3 L-Cysteine + 23 L-Leucine + L-Histidine + 15 L-Valine + 14 L-Proline + 15 L-Isoleucine in the cytoplasm. r_PAS_chr2-1_0760_subunit_degradation, no gene assigned.
- 382 H2O + 382 ATP + PAS_chr2-1_0763_subunit → 382 H+ + 382 Phosphate + 11 L-Glutamine + 13 L-Glutamate + 382 ADP + 12 L-Methionine + 19 L-Serine + 16 L-Alanine + 20 L-Aspartate + 27 Glycine + 13 L-Asparagine + 16 L-Arginine + L-Tryptophan + 16 L-Phenylalanine + 16 L-Lysine + 12 L-Tyrosine + 20 L-Threonine + 2 L-Cysteine + 29 L-Leucine + 7 L-Histidine + 22 L-Valine + 8 L-Proline + 15 L-Isoleucine in the cytoplasm. r_PAS_chr2-1_0763_subunit_degradation, no gene assigned.
- 1172 H2O + 1172 ATP + PAS_chr2-1_0776_subunit → 1172 H+ + 1172 Phosphate + 30 L-Glutamine + 56 L-Glutamate + 1172 ADP + 15 L-Methionine + 70 L-Serine + 71 L-Alanine + 45 L-Aspartate + 77 Glycine + 54 L-Asparagine + 29 L-Arginine + 10 L-Tryptophan + 48 L-Phenylalanine + 70 L-Lysine + 27 L-Tyrosine + 40 L-Threonine + 5 L-Cysteine + 76 L-Leucine + 16 L-Histidine + 73 L-Valine + 36 L-Proline + 55 L-Isoleucine in the cytoplasm. r_PAS_chr2-1_0776_subunit_degradation, no gene assigned.
- 22 H2O + 22 ATP + PAS_chr2-1_0778_sp → 22 H+ + 22 Phosphate + 22 ADP + L-Methionine + L-Serine + 3 L-Alanine + L-Tryptophan + L-Phenylalanine + 2 L-Threonine + 3 L-Leucine + L-Histidine + 2 L-Valine + 2 L-Isoleucine in the cytoplasm. r_PAS_chr2-1_0778_SP_degradation, no gene assigned.
- 503 H2O + 503 ATP + PAS_chr2-1_0786_subunit → 503 H+ + 503 Phosphate + 8 L-Glutamine + 16 L-Glutamate + 503 ADP + 10 L-Methionine + 38 L-Serine + 17 L-Alanine + 22 L-Aspartate + 27 Glycine + 17 L-Asparagine + 24 L-Arginine + 8 L-Tryptophan + 21 L-Phenylalanine + 16 L-Lysine + 21 L-Tyrosine + 13 L-Threonine + 10 L-Cysteine + 40 L-Leucine + 15 L-Histidine + 24 L-Valine + 23 L-Proline + 18 L-Isoleucine in the cytoplasm. r_PAS_chr2-1_0786_subunit_degradation, no gene assigned.
- 26 H2O + 26 ATP + PAS_chr2-1_0787_sp → 26 H+ + 26 Phosphate + L-Glutamate + 26 ADP + L-Methionine + L-Serine + 3 L-Alanine + 2 L-Phenylalanine + 2 L-Threonine + L-Cysteine + 3 L-Leucine + 5 L-Valine + L-Proline in the cytoplasm. r_PAS_chr2-1_0787_SP_degradation, no gene assigned.
- 27 H2O + 27 ATP + PAS_chr2-1_0807_sp → 27 H+ + 27 Phosphate + L-Glutamine + L-Glutamate + 27 ADP + L-Methionine + 2 L-Serine + 4 L-Aspartate + 2 Glycine + L-Asparagine + 3 L-Arginine + 2 L-Threonine + 3 L-Proline + L-Isoleucine in the cytoplasm. r_PAS_chr2-1_0807_SP_degradation, no gene assigned.
- 1207 H2O + 1207 ATP + PAS_chr2-1_0813_subunit → 1207 H+ + 1207 Phosphate + 28 L-Glutamine + 51 L-Glutamate + 1207 ADP + 22 L-Methionine + 104 L-Serine + 58 L-Alanine + 44 L-Aspartate + 54 Glycine + 43 L-Asparagine + 16 L-Arginine + 7 L-Tryptophan + 44 L-Phenylalanine + 56 L-Lysine + 18 L-Tyrosine + 58 L-Threonine + 17 L-Cysteine + 97 L-Leucine + 14 L-Histidine + 91 L-Valine + 29 L-Proline + 79 L-Isoleucine in the cytoplasm. r_PAS_chr2-1_0813_subunit_degradation, no gene assigned.
- 682 H2O + 682 ATP + PAS_chr2-1_0853_subunit → 682 H+ + 682 Phosphate + 20 L-Glutamine + 35 L-Glutamate + 682 ADP + 7 L-Methionine + 33 L-Serine + 49 L-Alanine + 23 L-Aspartate + 48 Glycine + 28 L-Asparagine + 15 L-Arginine + 6 L-Tryptophan + 23 L-Phenylalanine + 37 L-Lysine + 15 L-Tyrosine + 34 L-Threonine + 4 L-Cysteine + 37 L-Leucine + 9 L-Histidine + 47 L-Valine + 21 L-Proline + 35 L-Isoleucine in the cytoplasm. r_PAS_chr2-1_0853_subunit_degradation, no gene assigned.
- 318 H2O + 318 ATP + PAS_chr2-1_0856_subunit → 318 H+ + 318 Phosphate + 11 L-Glutamine + 8 L-Glutamate + 318 ADP + 5 L-Methionine + 21 L-Serine + 14 L-Alanine + 14 L-Aspartate + 19 Glycine + 12 L-Asparagine + 5 L-Arginine + 6 L-Phenylalanine + 25 L-Lysine + 2 L-Tyrosine + 17 L-Threonine + 5 L-Cysteine + 38 L-Leucine + 5 L-Histidine + 14 L-Valine + 4 L-Proline + 21 L-Isoleucine in the cytoplasm. r_PAS_chr2-1_0856_subunit_degradation, no gene assigned.
- 482 H2O + 482 ATP + PAS_chr2-1_0862_subunit → 482 H+ + 482 Phosphate + 14 L-Glutamine + 17 L-Glutamate + 482 ADP + 6 L-Methionine + 23 L-Serine + 34 L-Alanine + 23 L-Aspartate + 32 Glycine + 24 L-Asparagine + 16 L-Arginine + 4 L-Tryptophan + 10 L-Phenylalanine + 25 L-Lysine + 14 L-Tyrosine + 20 L-Threonine + 3 L-Cysteine + 35 L-Leucine + 5 L-Histidine + 25 L-Valine + 18 L-Proline + 24 L-Isoleucine in the cytoplasm. r_PAS_chr2-1_0862_subunit_degradation, no gene assigned.
- 386 H2O + 386 ATP + PAS_chr2-1_0864_subunit → 386 H+ + 386 Phosphate + 13 L-Glutamine + 19 L-Glutamate + 386 ADP + 8 L-Methionine + 29 L-Serine + 25 L-Alanine + 14 L-Aspartate + 12 Glycine + 11 L-Asparagine + 18 L-Arginine + L-Tryptophan + 7 L-Phenylalanine + 12 L-Lysine + 7 L-Tyrosine + 17 L-Threonine + 3 L-Cysteine + 35 L-Leucine + 6 L-Histidine + 24 L-Valine + 21 L-Proline + 16 L-Isoleucine in the cytoplasm. r_PAS_chr2-1_0864_subunit_degradation, no gene assigned.
- 1248 H2O + 1248 ATP + PAS_chr2-1_0868_subunit → 1248 H+ + 1248 Phosphate + 43 L-Glutamine + 76 L-Glutamate + 1248 ADP + 20 L-Methionine + 85 L-Serine + 43 L-Alanine + 71 L-Aspartate + 38 Glycine + 52 L-Asparagine + 34 L-Arginine + 13 L-Tryptophan + 34 L-Phenylalanine + 85 L-Lysine + 22 L-Tyrosine + 46 L-Threonine + 7 L-Cysteine + 124 L-Leucine + 17 L-Histidine + 62 L-Valine + 22 L-Proline + 67 L-Isoleucine in the cytoplasm. r_PAS_chr2-1_0868_subunit_degradation, no gene assigned.
- 27 H2O + 27 ATP + PAS_chr2-1_0878_sp → 27 H+ + 27 Phosphate + L-Glutamine + 2 L-Glutamate + 27 ADP + L-Methionine + 3 L-Serine + 2 L-Aspartate + 2 Glycine + L-Asparagine + 4 L-Arginine + L-Lysine + 2 L-Leucine + L-Histidine + L-Isoleucine in the cytoplasm. r_PAS_chr2-1_0878_SP_degradation, no gene assigned.
- 27 H2O + 27 ATP + PAS_chr2-2_0017_sp → 27 H+ + 27 Phosphate + 27 ADP + L-Methionine + L-Serine + 3 L-Alanine + L-Aspartate + Glycine + 2 L-Asparagine + L-Arginine + 3 L-Lysine + L-Threonine + 2 L-Leucine + L-Histidine + L-Valine + 2 L-Proline + L-Isoleucine in the cytoplasm. r_PAS_chr2-2_0017_SP_degradation, no gene assigned.
- 27 H2O + 27 ATP + PAS_chr2-2_0021_sp → 27 H+ + 27 Phosphate + 27 ADP + L-Methionine + 2 L-Serine + L-Alanine + 2 L-Asparagine + 2 L-Arginine + L-Phenylalanine + 2 L-Lysine + L-Threonine + 6 L-Leucine + L-Valine + 2 L-Proline in the cytoplasm. r_PAS_chr2-2_0021_SP_degradation, no gene assigned.
- 27 H2O + 27 ATP + PAS_chr2-2_0035_sp → 27 H+ + 27 Phosphate + 2 L-Glutamine + 27 ADP + L-Methionine + L-Serine + 2 L-Alanine + L-Aspartate + Glycine + L-Asparagine + L-Arginine + L-Tryptophan + L-Lysine + L-Tyrosine + L-Threonine + 2 L-Leucine + 3 L-Proline + 2 L-Isoleucine in the cytoplasm. r_PAS_chr2-2_0035_SP_degradation, no gene assigned.
- 28 H2O + 28 ATP + PAS_chr2-2_0036_sp → 28 H+ + 28 Phosphate + 28 ADP + L-Methionine + 2 L-Serine + 2 Glycine + L-Asparagine + 2 L-Arginine + 4 L-Phenylalanine + 2 L-Tyrosine + L-Threonine + 6 L-Leucine + L-Isoleucine in the cytoplasm. r_PAS_chr2-2_0036_SP_degradation, no gene assigned.
- 27 H2O + 27 ATP + PAS_chr2-2_0039_sp → 27 H+ + 27 Phosphate + 27 ADP + L-Methionine + L-Serine + L-Aspartate + 2 Glycine + 2 L-Arginine + 5 L-Phenylalanine + L-Cysteine + L-Leucine + L-Histidine + 3 L-Valine + 3 L-Isoleucine in the cytoplasm. r_PAS_chr2-2_0039_SP_degradation, no gene assigned.
- 27 H2O + 27 ATP + PAS_chr2-2_0044_sp → 27 H+ + 27 Phosphate + L-Glutamate + 27 ADP + L-Methionine + 3 L-Serine + L-Alanine + 2 L-Aspartate + L-Asparagine + 4 L-Lysine + 3 L-Threonine + 2 L-Valine + 3 L-Proline in the cytoplasm. r_PAS_chr2-2_0044_SP_degradation, no gene assigned.
- 27 H2O + 27 ATP + PAS_chr2-2_0065_sp → 27 H+ + 27 Phosphate + 5 L-Glutamate + 27 ADP + L-Methionine + L-Alanine + 2 L-Aspartate + L-Asparagine + L-Arginine + 3 L-Lysine + 3 L-Threonine + 2 L-Leucine + L-Valine + L-Proline in the cytoplasm. r_PAS_chr2-2_0065_SP_degradation, no gene assigned.
- 27 H2O + 27 ATP + PAS_chr2-2_0076_sp → 27 H+ + 27 Phosphate + 27 ADP + L-Methionine + L-Alanine + Glycine + L-Asparagine + 2 L-Arginine + L-Tryptophan + 2 L-Phenylalanine + L-Tyrosine + L-Threonine + 5 L-Leucine + L-Histidine + 3 L-Valine + L-Isoleucine in the cytoplasm. r_PAS_chr2-2_0076_SP_degradation, no gene assigned.
- 27 H2O + 27 ATP + PAS_chr2-2_0084_sp → 27 H+ + 27 Phosphate + L-Glutamate + 27 ADP + L-Methionine + 2 L-Serine + L-Alanine + 2 L-Aspartate + 3 L-Asparagine + 3 L-Arginine + L-Tryptophan + L-Lysine + 2 L-Leucine + 4 L-Proline in the cytoplasm. r_PAS_chr2-2_0084_SP_degradation, no gene assigned.
- 27 H2O + 27 ATP + PAS_chr2-2_0092_sp → 27 H+ + 27 Phosphate + L-Glutamate + 27 ADP + 2 L-Methionine + 3 L-Serine + L-Alanine + L-Asparagine + 3 L-Arginine + 5 L-Phenylalanine + L-Lysine + L-Tyrosine + L-Threonine + 2 L-Leucine in the cytoplasm. r_PAS_chr2-2_0092_SP_degradation, no gene assigned.
- 27 H2O + 27 ATP + PAS_chr2-2_0094_sp → 27 H+ + 27 Phosphate + L-Glutamine + 27 ADP + L-Methionine + 3 L-Serine + L-Alanine + 5 L-Aspartate + Glycine + 3 L-Asparagine + L-Phenylalanine + L-Lysine + 2 L-Tyrosine + L-Leucine + L-Proline in the cytoplasm. r_PAS_chr2-2_0094_SP_degradation, no gene assigned.
- 241 H2O + 241 ATP + PAS_chr2-2_0104_subunit → 241 H+ + 241 Phosphate + 6 L-Glutamine + 17 L-Glutamate + 241 ADP + 2 L-Methionine + 15 L-Serine + 17 L-Alanine + 17 L-Aspartate + 9 Glycine + 10 L-Asparagine + 13 L-Arginine + 4 L-Phenylalanine + 10 L-Lysine + 3 L-Tyrosine + 9 L-Threonine + 3 L-Cysteine + 24 L-Leucine + 4 L-Histidine + 12 L-Valine + 4 L-Proline + 8 L-Isoleucine in the cytoplasm. r_PAS_chr2-2_0104_subunit_degradation, no gene assigned.
- 26 H2O + 26 ATP + PAS_chr2-2_0105_sp → 26 H+ + 26 Phosphate + 26 ADP + L-Methionine + 3 L-Alanine + L-Aspartate + 2 L-Tryptophan + L-Phenylalanine + 2 L-Lysine + 2 L-Tyrosine + L-Cysteine + 2 L-Leucine + 2 L-Valine + 3 L-Isoleucine in the cytoplasm. r_PAS_chr2-2_0105_SP_degradation, no gene assigned.
- 27 H2O + 27 ATP + PAS_chr2-2_0107_sp → 27 H+ + 27 Phosphate + 2 L-Glutamine + 27 ADP + L-Methionine + 3 L-Serine + L-Aspartate + 2 L-Tryptophan + 2 L-Phenylalanine + L-Lysine + 2 L-Leucine + 2 L-Proline + 5 L-Isoleucine in the cytoplasm. r_PAS_chr2-2_0107_SP_degradation, no gene assigned.
- 521 H2O + 521 ATP + PAS_chr2-2_0111_subunit → 521 H+ + 521 Phosphate + 10 L-Glutamine + 33 L-Glutamate + 521 ADP + 5 L-Methionine + 22 L-Serine + 36 L-Alanine + 15 L-Aspartate + 29 Glycine + 21 L-Asparagine + 19 L-Arginine + 5 L-Tryptophan + 16 L-Phenylalanine + 25 L-Lysine + 13 L-Tyrosine + 22 L-Threonine + 8 L-Cysteine + 36 L-Leucine + 12 L-Histidine + 28 L-Valine + 17 L-Proline + 30 L-Isoleucine in the cytoplasm. r_PAS_chr2-2_0111_subunit_degradation, no gene assigned.
- 422 H2O + 422 ATP + PAS_chr2-2_0119_subunit → 422 H+ + 422 Phosphate + 9 L-Glutamine + 26 L-Glutamate + 422 ADP + 7 L-Methionine + 23 L-Serine + 30 L-Alanine + 21 L-Aspartate + 10 Glycine + 20 L-Asparagine + 18 L-Arginine + 5 L-Tryptophan + 9 L-Phenylalanine + 23 L-Lysine + 9 L-Tyrosine + 24 L-Threonine + 3 L-Cysteine + 41 L-Leucine + 4 L-Histidine + 18 L-Valine + 11 L-Proline + 15 L-Isoleucine in the cytoplasm. r_PAS_chr2-2_0119_subunit_degradation, no gene assigned.
- 27 H2O + 27 ATP + PAS_chr2-2_0125_sp → 27 H+ + 27 Phosphate + L-Glutamate + 27 ADP + L-Methionine + L-Serine + L-Alanine + L-Aspartate + Glycine + L-Asparagine + 2 L-Arginine + L-Phenylalanine + 4 L-Lysine + L-Tyrosine + 2 L-Leucine + L-Valine + 2 L-Proline + L-Isoleucine in the cytoplasm. r_PAS_chr2-2_0125_SP_degradation, no gene assigned.
- 488 H2O + 488 ATP + PAS_chr2-2_0127_subunit → 488 H+ + 488 Phosphate + 14 L-Glutamine + 22 L-Glutamate + 488 ADP + 10 L-Methionine + 23 L-Serine + 33 L-Alanine + 26 L-Aspartate + 36 Glycine + 25 L-Asparagine + 16 L-Arginine + 7 L-Tryptophan + 25 L-Phenylalanine + 30 L-Lysine + 12 L-Tyrosine + 19 L-Threonine + L-Cysteine + 29 L-Leucine + 10 L-Histidine + 15 L-Valine + 15 L-Proline + 9 L-Isoleucine in the cytoplasm. r_PAS_chr2-2_0127_subunit_degradation, no gene assigned.
- 663 H2O + 663 ATP + PAS_chr2-2_0131_subunit → 663 H+ + 663 Phosphate + 25 L-Glutamine + 28 L-Glutamate + 663 ADP + 9 L-Methionine + 34 L-Serine + 37 L-Alanine + 30 L-Aspartate + 31 Glycine + 31 L-Asparagine + 25 L-Arginine + 8 L-Tryptophan + 37 L-Phenylalanine + 29 L-Lysine + 18 L-Tyrosine + 32 L-Threonine + 5 L-Cysteine + 28 L-Leucine + 19 L-Histidine + 33 L-Valine + 34 L-Proline + 18 L-Isoleucine in the cytoplasm. r_PAS_chr2-2_0131_subunit_degradation, no gene assigned.
- 626 H2O + 626 ATP + PAS_chr2-2_0149_subunit → 626 H+ + 626 Phosphate + 8 L-Glutamine + 41 L-Glutamate + 626 ADP + 11 L-Methionine + 27 L-Serine + 24 L-Alanine + 36 L-Aspartate + 31 Glycine + 14 L-Asparagine + 26 L-Arginine + 6 L-Tryptophan + 4 L-Phenylalanine + 65 L-Lysine + 15 L-Tyrosine + 28 L-Threonine + 10 L-Cysteine + 48 L-Leucine + 11 L-Histidine + 36 L-Valine + 22 L-Proline + 20 L-Isoleucine in the cytoplasm. r_PAS_chr2-2_0149_subunit_degradation, no gene assigned.
- 27 H2O + 27 ATP + PAS_chr2-2_0160_sp → 27 H+ + 27 Phosphate + L-Glutamine + 27 ADP + L-Methionine + 2 L-Serine + L-Alanine + L-Aspartate + 2 Glycine + L-Asparagine + 2 L-Arginine + 2 L-Phenylalanine + L-Tyrosine + L-Leucine + L-Histidine + L-Proline + 4 L-Isoleucine in the cytoplasm. r_PAS_chr2-2_0160_SP_degradation, no gene assigned.
- 653 H2O + 653 ATP + PAS_chr2-2_0165_subunit → 653 H+ + 653 Phosphate + 27 L-Glutamine + 34 L-Glutamate + 653 ADP + 8 L-Methionine + 23 L-Serine + 51 L-Alanine + 28 L-Aspartate + 48 Glycine + 15 L-Asparagine + 30 L-Arginine + 17 L-Phenylalanine + 19 L-Lysine + 12 L-Tyrosine + 36 L-Threonine + L-Cysteine + 48 L-Leucine + 6 L-Histidine + 51 L-Valine + 22 L-Proline + 28 L-Isoleucine in the cytoplasm. r_PAS_chr2-2_0165_subunit_degradation, no gene assigned.
- 481 H2O + 481 ATP + PAS_chr2-2_0168_subunit → 481 H+ + 481 Phosphate + 9 L-Glutamine + 27 L-Glutamate + 481 ADP + 9 L-Methionine + 26 L-Serine + 36 L-Alanine + 21 L-Aspartate + 30 Glycine + 15 L-Asparagine + 17 L-Arginine + 11 L-Phenylalanine + 28 L-Lysine + 12 L-Tyrosine + 17 L-Threonine + 2 L-Cysteine + 31 L-Leucine + 4 L-Histidine + 32 L-Valine + 17 L-Proline + 27 L-Isoleucine in the cytoplasm. r_PAS_chr2-2_0168_subunit_degradation, no gene assigned.
- 27 H2O + 27 ATP + PAS_chr2-2_0169_sp → 27 H+ + 27 Phosphate + L-Glutamine + 27 ADP + L-Methionine + L-Serine + 4 L-Alanine + L-Aspartate + 2 Glycine + L-Asparagine + 4 L-Arginine + 2 L-Tryptophan + L-Phenylalanine + L-Lysine + L-Threonine + L-Proline in the cytoplasm. r_PAS_chr2-2_0169_SP_degradation, no gene assigned.
- 27 H2O + 27 ATP + PAS_chr2-2_0193_sp → 27 H+ + 27 Phosphate + L-Glutamine + L-Glutamate + 27 ADP + L-Methionine + 6 L-Serine + 2 L-Aspartate + 3 Glycine + L-Phenylalanine + 2 L-Threonine + L-Cysteine + L-Histidine + 2 L-Valine in the cytoplasm. r_PAS_chr2-2_0193_SP_degradation, no gene assigned.
- 27 H2O + 27 ATP + PAS_chr2-2_0201_sp → 27 H+ + 27 Phosphate + L-Glutamine + 27 ADP + L-Methionine + 2 L-Serine + L-Alanine + 2 Glycine + L-Arginine + L-Phenylalanine + L-Tyrosine + L-Cysteine + 5 L-Leucine + 3 L-Valine + 2 L-Isoleucine in the cytoplasm. r_PAS_chr2-2_0201_SP_degradation, no gene assigned.
- 733 H2O + 733 ATP + PAS_chr2-2_0209_subunit → 733 H+ + 733 Phosphate + 26 L-Glutamine + 41 L-Glutamate + 733 ADP + 13 L-Methionine + 45 L-Serine + 19 L-Alanine + 37 L-Aspartate + 29 Glycine + 23 L-Asparagine + 29 L-Arginine + 7 L-Tryptophan + 20 L-Phenylalanine + 41 L-Lysine + 23 L-Tyrosine + 32 L-Threonine + 13 L-Cysteine + 62 L-Leucine + 13 L-Histidine + 34 L-Valine + 22 L-Proline + 36 L-Isoleucine in the cytoplasm. r_PAS_chr2-2_0209_subunit_degradation, no gene assigned.